One subsystem of EMBL GEMs Blochmannia endosymbiont of Polyrhachis Hedomyrma turneri 675, a genome-scale metabolic model of Blochmannia endosymbiont of Polyrhachis Hedomyrma turneri 675: 11 reactions and 14 genes.
The model file names no subsystems; reactions are grouped by the subsystem or pathway that their identifiers have in BiGG, VMH, KEGG or MetaCyc, so a group may be only a fragment of its pathway.

1. Fumarase, EC 4.2.1.2
   Fumarate + H2O <=> L-Malate  (cytosol)
   Genes: WP_046288845.1

2. Malate dehydrogenase (ubiquinone 8 as acceptor)
   L-Malate + Ubiquinone-8 => Oxaloacetate + Ubiquinol-8  (cytosol)
   Genes: WP_052722623.1

3. Citrate synthase, EC 2.3.3.3
   Acetyl-CoA + H2O + Oxaloacetate => Citrate + CoA + H+  (cytosol)
   Genes: WP_082086677.1

4. Aconitase, EC 4.2.1.3
   Citrate <=> Isocitrate  (cytosol)
   Genes: WP_046288681.1

5. Aconitase (half-reaction B, Isocitrate hydro-lyase), EC 4.2.1.3
   Cis-Aconitate + H2O <=> Isocitrate  (cytosol)
   Genes: WP_046288681.1

6. Isocitrate dehydrogenase (NADP), EC 1.1.1.42
   Isocitrate + NADP+ <=> 2-Oxoglutarate + CO2 + NADPH  (cytosol)
   Genes: WP_046288789.1

7. 2-Oxogluterate dehydrogenase, EC 2.3.1.61
   2-Oxoglutarate + CoA + NAD+ => CO2 + NADH + Succinyl-CoA  (cytosol)
   Genes: WP_046288682.1 and WP_046288810.1 and WP_046288811.1

8. Succinyl-CoA synthetase (ADP-forming), EC 6.2.1.5
   ATP + CoA + Succinate <=> ADP + Phosphate + Succinyl-CoA  (cytosol)
   Genes: WP_046288812.1 and WP_046288813.1

9. Aconitase (half-reaction A, Citrate hydro-lyase), EC 4.2.1.3
   Citrate <=> Cis-Aconitate + H2O  (cytosol)
   Genes: WP_046288681.1

10. Malate dehydrogenase (menaquinone 8 as acceptor)
   L-Malate + Menaquinone 8 => Menaquinol 8 + Oxaloacetate  (cytosol)
   Genes: WP_052722623.1

11. Succinate dehydrogenase, EC 1.3.5.1
   FADH2 + Fumarate => FAD + Succinate  (cytosol)
   Genes: WP_046288808.1 and WP_046288809.1 and WP_046289114.1 and WP_052722607.1

Genes: WP_046288681.1, WP_046288682.1, WP_046288810.1, WP_046288811.1, WP_082086677.1, WP_046288845.1, WP_046288789.1, WP_052722623.1, WP_046288808.1, WP_046288809.1, WP_046289114.1, WP_052722607.1, WP_046288812.1, WP_046288813.1

Subsystem: Citric Acid Cycle